A KEGG organism pathway
Organism: Brevundimonas sp. 'scallop' (Prokaryotes > Bacteria > Alphaproteobacteria > Brevundimonas)
Projected from a reference pathway through KEGG orthologs, so not all of it need apply to this organism.

Reactions
  3-Hydroxy-3-(4-methylpent-3-en-1-yl)glutaryl-CoA => 7-Methyl-3-oxo-6-octenoyl-CoA. 3-Hydroxy-3-(4-methylpent-3-en-1-yl)glutaryl-CoA <=> 7-Methyl-3-oxo-6-octenoyl-CoA + Acetate (R08090, EC 4.1.3.4). Catalysed by hydroxymethylglutaryl-CoA lyase: E4341_00725.
  (2E)-5-Methylhexa-2,4-dienoyl-CoA => 3-Hydroxy-5-methylhex-4-enoyl-CoA. (2E)-5-Methylhexa-2,4-dienoyl-CoA + H2O <=> 3-Hydroxy-5-methylhex-4-enoyl-CoA (R08093, EC 4.2.1.17). Catalysed by 3-hydroxyacyl-CoA dehydrogenase / enoyl-CoA hydratase / 3-hydroxybutyryl-CoA epimerase: E4341_02805.
  3-Hydroxy-5-methylhex-4-enoyl-CoA => 5-Methyl-3-oxo-4-hexenoyl-CoA. 3-Hydroxy-5-methylhex-4-enoyl-CoA + NAD+ <=> 5-Methyl-3-oxo-4-hexenoyl-CoA + NADH + H+ (R08094, EC 1.1.1.35). Catalysed by 3-hydroxyacyl-CoA dehydrogenase / enoyl-CoA hydratase / 3-hydroxybutyryl-CoA epimerase: E4341_02805.
  cis-2-Methyl-5-isopropylhexa-2,5-dienoyl-CoA => 3-Hydroxy-2,6-dimethyl-5-methylene-heptanoyl-CoA. cis-2-Methyl-5-isopropylhexa-2,5-dienoyl-CoA + H2O <=> 3-Hydroxy-2,6-dimethyl-5-methylene-heptanoyl-CoA (R06411, EC 4.2.1.17). Catalysed by 3-hydroxyacyl-CoA dehydrogenase / enoyl-CoA hydratase / 3-hydroxybutyryl-CoA epimerase: E4341_02805.
  trans-2-Methyl-5-isopropylhexa-2,5-dienoyl-CoA => 3-Hydroxy-2,6-dimethyl-5-methylene-heptanoyl-CoA. trans-2-Methyl-5-isopropylhexa-2,5-dienoyl-CoA + H2O <=> 3-Hydroxy-2,6-dimethyl-5-methylene-heptanoyl-CoA (R06412, EC 4.2.1.17). Catalysed by 3-hydroxyacyl-CoA dehydrogenase / enoyl-CoA hydratase / 3-hydroxybutyryl-CoA epimerase: E4341_02805.

The pathway described above: Pinene, camphor and geraniol degradation - Brevundimonas sp. 'scallop'
KEGG pathway bres00907
Class: Metabolism > Metabolism of terpenoids and polyketides
